Cardiolipin Biosynthesis CL(i-12:0/15:0/16:0/18:2(9Z,11Z)) (SMP0311462)

Organism: Mus musculus
Category: Metabolite Pathway / Metabolic

Description:
Cardiolipin (CL) is an important component of the inner mitochondrial membrane where it constitutes about 20% of the total lipid composition. It is essential for the optimal function of numerous enzymes that are involved in mitochondrial energy metabolism (Wikipedia). Cardiolipin biosynthesis occurs mainly in the mitochondria, but there also exists an alternative synthesis route for CDP-diacylglycerol that takes place in the endoplasmic reticulum. This second route may supplement this pathway. All membrane-localized enzymes are coloured dark green in the image. First, dihydroxyacetone phosphate (or glycerone phosphate) from glycolysis is used by the cytosolic enzyme glycerol-3-phosphate dehydrogenase [NAD(+)] to synthesize sn-glycerol 3-phosphate. Second, the mitochondrial outer membrane enzyme glycerol-3-phosphate acyltransferase esterifies an acyl-group to the sn-1 position of sn-glycerol 3-phosphate to form 1-acyl-sn-glycerol 3-phosphate (lysophosphatidic acid or LPA). Third, the enzyme 1-acyl-sn-glycerol-3-phosphate acyltransferase converts LPA into phosphatidic acid (PA or 1,2-diacyl-sn-glycerol 3-phosphate) by esterifying an acyl-group to the sn-2 position of the glycerol backbone. PA is then transferred to the inner mitochondrial membrane to continue cardiolipin synthesis. Fourth, magnesium-dependent phosphatidate cytidylyltransferase catalyzes the conversion of PA into CDP-diacylglycerol. Fifth, CDP-diacylglycerol--glycerol-3-phosphate 3-phosphatidyltransferase synthesizes phosphatidylglycerophosphate (PGP). Sixth, phosphatidylglycerophosphatase and protein-tyrosine phosphatase dephosphorylates PGP to form phosphatidylglycerol (PG). Last, cardiolipin synthase catalyzes the synthesis of cardiolipin by transferring a phosphatidyl group from a second CDP-diacylglycerol to PG. It requires a divalent metal cation cofactor.

References:
PMID 3027100, PMID 3755721, PMID 3015943, PMID 1721057, PMID 16682971, PMID 16141072